One subsystem of SRR9206453.asm1 (Gibbons-Lab/2021_microbiome_course_data), a genome-scale metabolic model of an organism or community that the file does not name: 94 reactions and 12 genes.
The model file names no subsystems; reactions are grouped by the subsystem or pathway that their identifiers have in BiGG, VMH, KEGG or MetaCyc, so a group may be only a fragment of its pathway.

- 2-Acyl-sn-glycero-3-phosphoglycerol (n-C16:1) + Cis-hexadec-9-enoyl-[acyl-carrier protein] (n-C16:1) => Acyl carrier protein + Phosphatidylglycerol (dihexadec-9-enoyl, n-C16:1) in the cytosol. 2 acyl acyl carrier protein glycerophospho glycerol acyltransferase  n C160, encoded by k141_36_158.
- 2-Acyl-sn-glycero-3-phosphoethanolamine (n-C16:1) + Cis-hexadec-9-enoyl-[acyl-carrier protein] (n-C16:1) => Acyl carrier protein + Phosphatidylethanolamine (dihexadec-9enoyl, n-C16:1) in the cytosol. 2 acyl acyl carrier protein glycerophospho glycerol acyltransferase  n C160, encoded by k141_36_158.
- 2-Acyl-sn-glycero-3-phosphoethanolamine (n-C12:0) + ATP + Dodecanoate (n-C12:0) => AMP + Phosphatidylethanolamine (didodecanoyl, n-C12:0) + Diphosphate in the cytosol. 2-acyl-glycerophospho-ethanolamine acyltransferase (n-C12:0), encoded by k141_52_32.
- 2-Acyl-sn-glycero-3-phosphoethanolamine (n-C14:0) + ATP + Tetradecanoate (n-C14:0) => AMP + Phosphatidylethanolamine (ditetradecanoyl, n-C14:0) + Diphosphate in the cytosol. 2-acyl-glycerophospho-ethanolamine acyltransferase (n-C14:0), encoded by k141_52_32.
- 2-Acyl-sn-glycero-3-phosphoethanolamine (n-C14:1) + ATP + Tetradecenoate (n-C14:1) => AMP + Phosphatidylethanolamine (ditetradec-7-enoyl, n-C14:1) + Diphosphate in the cytosol. 2-acyl-glycerophospho-ethanolamine acyltransferase (n-C14:1), encoded by k141_52_32.
- 2-Acyl-sn-glycero-3-phosphoethanolamine (n-C16:0) + ATP + Hexadecanoate (n-C16:0) => AMP + Phosphatidylethanolamine (dihexadecanoyl, n-C16:0) + Diphosphate in the cytosol. 2-acyl-glycerophospho-ethanolamine acyltransferase (n-C16:0) (EC 2.3.1.40), encoded by k141_52_32.
- 2-Acyl-sn-glycero-3-phosphoethanolamine (n-C16:1) + ATP + Hexadecenoate (n-C16:1) => AMP + Phosphatidylethanolamine (dihexadec-9enoyl, n-C16:1) + Diphosphate in the cytosol. 2-acyl-glycerophospho-ethanolamine acyltransferase (n-C16:1), encoded by k141_52_32.
- 2-Acyl-sn-glycero-3-phosphoethanolamine (n-C18:0) + ATP + Octadecanoate (n-C18:0) => AMP + Phosphatidylethanolamine (dioctadecanoyl, n-C18:0) + Diphosphate in the cytosol. 2-acyl-glycerophospho-ethanolamine acyltransferase (n-C18:0) (EC 2.3.1.40), encoded by k141_52_32.
- 2-Acyl-sn-glycero-3-phosphoethanolamine (n-C18:1) + ATP + Octadecenoate (n-C18:1) => AMP + Phosphatidylethanolamine (dioctadec-11-enoyl, n-C18:1) + Diphosphate in the cytosol. 2-acyl-glycerophospho-ethanolamine acyltransferase (n-C18:1), encoded by k141_52_32.
- 2-Acyl-sn-glycero-3-phosphoglycerol (n-C12:0) + ATP + Dodecanoate (n-C12:0) => AMP + Phosphatidylglycerol (didodecanoyl, n-C12:0) + Diphosphate in the cytosol. 2-acyl-glycerophospho-glycerol acyltransferase (n-C12:0), encoded by k141_52_32.
- 2-Acyl-sn-glycero-3-phosphoglycerol (n-C14:1) + ATP + Tetradecenoate (n-C14:1) => AMP + Phosphatidylglycerol (ditetradec-7-enoyl, n-C14:1) + Diphosphate in the cytosol. 2-acyl-glycerophospho-glycerol acyltransferase (n-C14:1), encoded by k141_52_32.
- 2-Acyl-sn-glycero-3-phosphoglycerol (n-C16:0) + ATP + Hexadecanoate (n-C16:0) => AMP + Phosphatidylglycerol (dihexadecanoyl, n-C16:0) + Diphosphate in the cytosol. 2-acyl-glycerophospho-glycerol acyltransferase (n-C16:0), encoded by k141_52_32.
- 2 Phosphatidylglycerol (dihexadecanoyl, n-C16:0) <=> Cardiolipin (tetrahexadecanoyl, n-C16:0) + Glycerol in the cytosol. Cardiolipin synthase (n-C16:0), encoded by k141_36_304.
- CDP-1,2-dihexadecanoylglycerol + Phosphatidylglycerol (dihexadecanoyl, n-C16:0) <=> Cardiolipin (tetrahexadecanoyl, n-C16:0) + CMP + H+ in the cytosol. CLS, no gene assigned.
- 2-Acyl-sn-glycero-3-phosphoglycerol (n-C16:1) + ATP + Hexadecenoate (n-C16:1) => AMP + Phosphatidylglycerol (dihexadec-9-enoyl, n-C16:1) + Diphosphate in the cytosol. 2-acyl-glycerophospho-glycerol acyltransferase (n-C16:1), encoded by k141_52_32.
- 2-Acyl-sn-glycero-3-phosphoglycerol (n-C18:0) + ATP + Octadecanoate (n-C18:0) => AMP + Phosphatidylglycerol (dioctadecanoyl, n-C18:0) + Diphosphate in the cytosol. 2-acyl-glycerophospho-glycerol acyltransferase (n-C18:0), encoded by k141_52_32.
- 2-Acyl-sn-glycero-3-phosphoglycerol (n-C18:1) + ATP + Octadecenoate (n-C18:1) => AMP + Phosphatidylglycerol (dioctadec-11-enoyl, n-C18:1) + Diphosphate in the cytosol. 2-acyl-glycerophospho-glycerol acyltransferase (n-C18:1), encoded by k141_52_32.
- Dodecanoyl-ACP (n-C12:0ACP) + H+ + Phosphate => Acyl carrier protein + Dodecanoly-phosphate (n-C12:0) in the cytosol. Acyl-(acyl carrier protein):phosphate acyltransferase (C12:0), encoded by k141_43_496 or (k141_17_21 and k141_43_496).
- Dodecanoly-phosphate (n-C12:0) + Glycerol 3-phosphate => 1-dodecanoyl-sn-glycerol 3-phosphate + H+ + Phosphate in the cytosol. Acyl-phosphate:glycerol-3-phosphate acyltransferase (C12:0), encoded by k141_11_27.
- 1-dodecanoyl-sn-glycerol 3-phosphate + Dodecanoyl-ACP (n-C12:0ACP) => Acyl carrier protein + 1,2-didodecanoyl-sn-glycerol 3-phosphate in the cytosol. 1-tetradecanoyl-sn-glycerol 3-phosphate O-acyltransferase (n-C12:0) (EC 2.3.1.51), encoded by k141_33_177.
- CTP + H+ + 1,2-didodecanoyl-sn-glycerol 3-phosphate => CDP-1,2-didodecanoylglycerol + Diphosphate in the cytosol. CDP-diacylglycerol synthetase (n-C12:0) (EC 2.7.7.41), encoded by k141_31_6.
- CDP-1,2-didodecanoylglycerol + Glycerol 3-phosphate => CMP + H+ + Phosphatidylglycerophosphate (didodecanoyl, n-C12:0) in the cytosol. Phosphatidylglycerol synthase (n-C12:0) (EC 2.7.8.5), no gene assigned.
- H+ + Phosphate + Cis-tetradec-7-enoyl-[acyl-carrier protein] (n-C14:1) => Acyl carrier protein + Tetradecanoyl-phosphate (n-C14:1) in the cytosol. Acyl-(acyl carrier protein):phosphate acyltransferase (C14:1), encoded by k141_43_496 or (k141_17_21 and k141_43_496).
- Glycerol 3-phosphate + Tetradecanoyl-phosphate (n-C14:1) => 1-tetradec-7-enoyl-sn-glycerol 3-phosphate + H+ + Phosphate in the cytosol. Acyl-phosphate:glycerol-3-phosphate acyltransferase (C14:1), encoded by k141_11_27.
- 1-tetradec-7-enoyl-sn-glycerol 3-phosphate + Cis-tetradec-7-enoyl-[acyl-carrier protein] (n-C14:1) => Acyl carrier protein + 1,2-ditetradec-7-enoyl-sn-glycerol 3-phosphate in the cytosol. 1-tetradec-7-enoyl-sn-glycerol 3-phosphate O-acyltransferase (n-C14:1) (EC 2.3.1.51), encoded by k141_33_177.
- CTP + H+ + 1,2-ditetradec-7-enoyl-sn-glycerol 3-phosphate => CDP-1,2-ditetradec-7-enoylglycerol + Diphosphate in the cytosol. CDP-diacylglycerol synthetase (n-C14:1) (EC 2.7.7.41), encoded by k141_31_6.
- CDP-1,2-ditetradec-7-enoylglycerol + Glycerol 3-phosphate => CMP + H+ + Phosphatidylglycerophosphate (ditetradec-7-enoyl, n-C14:1) in the cytosol. Phosphatidylglycerol synthase (n-C14:1), no gene assigned.
- H+ + Cis-hexadec-9-enoyl-[acyl-carrier protein] (n-C16:1) + Phosphate => Acyl carrier protein + Hexadecanoyl-phosphate (n-C16:1) in the cytosol. Acyl-(acyl carrier protein):phosphate acyltransferase (C16:1), encoded by k141_43_496 or (k141_17_21 and k141_43_496).
- Glycerol 3-phosphate + Hexadecanoyl-phosphate (n-C16:1) => 1-hexadec-9-enoyl-sn-glycerol 3-phosphate + H+ + Phosphate in the cytosol. Acyl-phosphate:glycerol-3-phosphate acyltransferase (C16:1), encoded by k141_11_27.
- 1-hexadec-9-enoyl-sn-glycerol 3-phosphate + Cis-hexadec-9-enoyl-[acyl-carrier protein] (n-C16:1) => Acyl carrier protein + 1,2-dihexadec-9-enoyl-sn-glycerol 3-phosphate in the cytosol. 1-hexadec-7-enoyl-sn-glycerol 3-phosphate O-acyltransferase (n-C16:1) (EC 2.3.1.51), encoded by k141_33_177.
- CTP + H+ + 1,2-dihexadec-9-enoyl-sn-glycerol 3-phosphate => CDP-1,2-dihexadec-9-enoylglycerol + Diphosphate in the cytosol. CDP-diacylglycerol synthetase (n-C16:1) (EC 2.7.7.41), encoded by k141_31_6.
- CDP-1,2-dihexadec-9-enoylglycerol + Glycerol 3-phosphate => CMP + H+ + Phosphatidylglycerophosphate (dihexadec-9-enoyl, n-C16:1) in the cytosol. Phosphatidylglycerol synthase (n-C16:1) (EC 2.7.8.5), no gene assigned.
- 1,2-Diacyl-sn-glycerol (ditetradecanoyl, n-C14:0) + ATP => ADP + H+ + 1,2-ditetradecanoyl-sn-glycerol 3-phosphate in the cytosol. Diacylglycerol kinase (n-C14:0), no gene assigned.
- CTP + H+ + 1,2-ditetradecanoyl-sn-glycerol 3-phosphate => CDP-1,2-ditetradecanoylglycerol + Diphosphate in the cytosol. CDP-diacylglycerol synthetase (n-C14:0) (EC 2.7.7.41), encoded by k141_31_6.
- CDP-1,2-ditetradecanoylglycerol + Glycerol 3-phosphate => CMP + H+ + Phosphatidylglycerophosphate (ditetradecanoyl, n-C14:0) in the cytosol. Phosphatidylglycerol synthase (n-C14:0), no gene assigned.
- H2O + Phosphatidylglycerophosphate (ditetradecanoyl, n-C14:0) => Phosphatidylglycerol (ditetradecanoyl, n-C14:0) + Phosphate in the cytosol. Phosphatidylglycerol phosphate phosphatase (n-C14:0), no gene assigned.
- 1,2-Diacyl-sn-glycerol (dihexadecanoyl, n-C16:0) + ATP => ADP + H+ + 1,2-dihexadecanoyl-sn-glycerol 3-phosphate in the cytosol. Diacylglycerol kinase (n-C16:0) (EC 2.7.1.107), encoded by k141_11_12.
- CTP + H+ + 1,2-dihexadecanoyl-sn-glycerol 3-phosphate => CDP-1,2-dihexadecanoylglycerol + Diphosphate in the cytosol. CDP-diacylglycerol synthetase (n-C16:0) (EC 2.7.7.41), encoded by k141_31_6.
- CDP-1,2-dihexadecanoylglycerol + Glycerol 3-phosphate => CMP + H+ + Phosphatidylglycerophosphate (dihexadecanoyl, n-C16:0) in the cytosol. Phosphatidylglycerol synthase (n-C16:0) (EC 2.7.8.5), no gene assigned.
- 1,2-Diacyl-sn-glycerol (dioctadecanoyl, n-C18:0) + ATP => ADP + H+ + 1,2-dioctadecanoyl-sn-glycerol 3-phosphate in the cytosol. Diacylglycerol kinase (n-C18:0), no gene assigned.
- CTP + H+ + 1,2-dioctadecanoyl-sn-glycerol 3-phosphate => CDP-1,2-dioctadecanoylglycerol + Diphosphate in the cytosol. CDP-diacylglycerol synthetase (n-C18:0) (EC 2.7.7.41), encoded by k141_31_6.
- CDP-1,2-dioctadecanoylglycerol + Glycerol 3-phosphate => CMP + H+ + Phosphatidylglycerophosphate (dioctadecanoyl, n-C18:0) in the cytosol. Phosphatidylglycerol synthase (n-C18:0) (EC 2.7.8.5), no gene assigned.
- 1,2-Diacyl-sn-glycerol (dioctadec-11-enoyl, n-C18:1) + ATP => ADP + H+ + 1,2-dioctadec-11-enoyl-sn-glycerol 3-phosphate in the cytosol. Diacylglycerol kinase (n-C18:1), no gene assigned.
- CTP + H+ + 1,2-dioctadec-11-enoyl-sn-glycerol 3-phosphate => CDP-1,2-dioctadec-11-enoylglycerol + Diphosphate in the cytosol. CDP-diacylglycerol synthetase (n-C18:1) (EC 2.7.7.41), encoded by k141_31_6.
- CDP-1,2-dioctadec-11-enoylglycerol + Glycerol 3-phosphate => CMP + H+ + Phosphatidylglycerophosphate (dioctadec-11-enoyl, n-C18:1) in the cytosol. Phosphatidylglycerol synthase (n-C18:1) (EC 2.7.8.5), no gene assigned.
- H2O + Phosphatidylglycerophosphate (didodecanoyl, n-C12:0) => Phosphatidylglycerol (didodecanoyl, n-C12:0) + Phosphate in the periplasm. Phosphatidylglycerol phosphate phosphatase (periplasm, n-C14:0) (EC 3.1.3.27), no gene assigned.
- 2 Phosphatidylglycerol (didodecanoyl, n-C12:0) <=> Cardiolipin (tetradodecanoyl, n-C12:0) + Glycerol in the periplasm. Cardiolipin synthase (periplasmic, n-C12:0), encoded by k141_36_304 or k141_43_396.
- Cardiolipin (tetradodecanoyl, n-C12:0) + H2O => H+ + 1,2-didodecanoyl-sn-glycerol 3-phosphate + Phosphatidylglycerol (didodecanoyl, n-C12:0) in the periplasm. Cardiolipin hydrolase (periplasm, n-C12:0), no gene assigned.
- H2O + 1,2-didodecanoyl-sn-glycerol 3-phosphate => 1-dodecanoyl-sn-glycerol 3-phosphate + Dodecanoate (n-C12:0) + H+ in the periplasm. Phospholipase A2 (phosphatidate, n-C12:0) (periplasm) (EC 3.1.1.4), no gene assigned.
- 1-dodecanoyl-sn-glycerol 3-phosphate + H2O => Dodecanoate (n-C12:0) + Glycerol 3-phosphate + H+ in the periplasm. Lysophospholipase L1 (2-acylglycerophosphotidate, n-C12:0) (periplasm) (EC 3.1.1.5), no gene assigned.
- H2O + Phosphatidylglycerol (didodecanoyl, n-C12:0) => 2-Acyl-sn-glycero-3-phosphoglycerol (n-C12:0) + Dodecanoate (n-C12:0) + H+ in the periplasm. Phospholipase A1 (phosphatidylglycerol, n-C12:0) (periplasm), no gene assigned.
- 2 Phosphatidylglycerol (ditetradecanoyl, n-C14:0) <=> Cardiolipin (tetratetradecanoyl, n-C14:0) + Glycerol in the periplasm. Cardiolipin synthase (periplasmic, n-C14:0), encoded by k141_36_304 or k141_43_396.
- Cardiolipin (tetratetradecanoyl, n-C14:0) + H2O => H+ + 1,2-ditetradecanoyl-sn-glycerol 3-phosphate + Phosphatidylglycerol (ditetradecanoyl, n-C14:0) in the periplasm. Cardiolipin hydrolase (periplasm, n-C14:0), no gene assigned.
- H2O + 1,2-ditetradecanoyl-sn-glycerol 3-phosphate => 1,2-Diacyl-sn-glycerol (ditetradecanoyl, n-C14:0) + Phosphate in the periplasm. Phosphatidate phosphatase (periplasmic, n-C14:0), no gene assigned.
- 2 Phosphatidylglycerol (ditetradec-7-enoyl, n-C14:1) <=> Cardiolipin (tetratetradec-7-enoyl, n-C14:1) + Glycerol in the periplasm. Cardiolipin synthase (periplasmic, n-C14:1), encoded by k141_36_304 or k141_43_396.
- Cardiolipin (tetratetradec-7-enoyl, n-C14:1) + H2O => H+ + 1,2-ditetradec-7-enoyl-sn-glycerol 3-phosphate + Phosphatidylglycerol (ditetradec-7-enoyl, n-C14:1) in the periplasm. Cardiolipin hydrolase (periplasm, n-C14:1), no gene assigned.
- H2O + 1,2-ditetradec-7-enoyl-sn-glycerol 3-phosphate => 1-tetradec-7-enoyl-sn-glycerol 3-phosphate + H+ + Tetradecenoate (n-C14:1) in the periplasm. Phospholipase A2 (phosphatidate, n-C14:1) (periplasm) (EC 3.1.1.4), no gene assigned.
- 1-tetradec-7-enoyl-sn-glycerol 3-phosphate + H2O => Glycerol 3-phosphate + H+ + Tetradecenoate (n-C14:1) in the periplasm. Lysophospholipase L1 (2-acylglycerophosphotidate, n-C14:1) (periplasm) (EC 3.1.1.5), no gene assigned.
- H2O + Phosphatidylglycerol (ditetradec-7-enoyl, n-C14:1) => 2-Acyl-sn-glycero-3-phosphoglycerol (n-C14:1) + H+ + Tetradecenoate (n-C14:1) in the periplasm. Phospholipase A1 (phosphatidylglycerol, n-C14:1) (periplasm), no gene assigned.
- 2 Phosphatidylglycerol (dihexadecanoyl, n-C16:0) <=> Cardiolipin (tetrahexadecanoyl, n-C16:0) + Glycerol in the periplasm. Cardiolipin synthase (periplasmic, n-C16:0), encoded by k141_36_304 or k141_43_396.
- Cardiolipin (tetrahexadecanoyl, n-C16:0) + H2O => H+ + 1,2-dihexadecanoyl-sn-glycerol 3-phosphate + Phosphatidylglycerol (dihexadecanoyl, n-C16:0) in the periplasm. Cardiolipin hydrolase (periplasm, n-C16:0), no gene assigned.
- H2O + 1,2-dihexadecanoyl-sn-glycerol 3-phosphate => 1,2-Diacyl-sn-glycerol (dihexadecanoyl, n-C16:0) + Phosphate in the periplasm. Phosphatidate phosphatase (periplasmic, n-C16:0) (EC 3.1.3.4), no gene assigned.
- H2O + Phosphatidylglycerol (dihexadecanoyl, n-C16:0) => 2-Acyl-sn-glycero-3-phosphoglycerol (n-C16:0) + H+ + Hexadecanoate (n-C16:0) in the periplasm. Phospholipase A1 (phosphatidylglycerol, n-C16:0) (periplasm), no gene assigned.
- 2 Phosphatidylglycerol (dihexadec-9-enoyl, n-C16:1) <=> Cardiolipin (tetrahexadec-9-enoyl, n-C16:1) + Glycerol in the periplasm. Cardiolipin synthase (periplasmic, n-C16:1), encoded by k141_36_304 or k141_43_396.
- Cardiolipin (tetrahexadec-9-enoyl, n-C16:1) + H2O => H+ + 1,2-dihexadec-9-enoyl-sn-glycerol 3-phosphate + Phosphatidylglycerol (dihexadec-9-enoyl, n-C16:1) in the periplasm. Cardiolipin hydrolase (periplasm, n-C16:1), no gene assigned.
- H2O + 1,2-dihexadec-9-enoyl-sn-glycerol 3-phosphate => 1-hexadec-9-enoyl-sn-glycerol 3-phosphate + H+ + Hexadecenoate (n-C16:1) in the periplasm. Phospholipase A2 (phosphatidate, n-C16:1) (periplasm), no gene assigned.
- 1-hexadec-9-enoyl-sn-glycerol 3-phosphate + H2O => Glycerol 3-phosphate + H+ + Hexadecenoate (n-C16:1) in the periplasm. Lysophospholipase L1 (2-acylglycerophosphotidate, n-C16:1) (periplasm), no gene assigned.
- H2O + Phosphatidylglycerol (dihexadec-9-enoyl, n-C16:1) => 2-Acyl-sn-glycero-3-phosphoglycerol (n-C16:1) + H+ + Hexadecenoate (n-C16:1) in the periplasm. Phospholipase A1 (phosphatidylglycerol, n-C16:1) (periplasm), no gene assigned.
- 2 Phosphatidylglycerol (dioctadecanoyl, n-C18:0) <=> Cardiolipin (tetraoctadecanoyl, n-C18:0) + Glycerol in the periplasm. Cardiolipin synthase (periplasmic, n-C18:0), encoded by k141_36_304 or k141_43_396.
- Cardiolipin (tetraoctadecanoyl, n-C18:0) + H2O => H+ + 1,2-dioctadecanoyl-sn-glycerol 3-phosphate + Phosphatidylglycerol (dioctadecanoyl, n-C18:0) in the periplasm. Cardiolipin hydrolase (periplasm, n-C18:0), no gene assigned.
- H2O + 1,2-dioctadecanoyl-sn-glycerol 3-phosphate => 1,2-Diacyl-sn-glycerol (dioctadecanoyl, n-C18:0) + Phosphate in the periplasm. Phosphatidate phosphatase (periplasmic, n-C18:0), no gene assigned.
- H2O + Phosphatidylglycerol (dioctadecanoyl, n-C18:0) => 2-Acyl-sn-glycero-3-phosphoglycerol (n-C18:0) + H+ + Octadecanoate (n-C18:0) in the periplasm. Phospholipase A1 (phosphatidylglycerol, n-C18:0) (periplasm), no gene assigned.
- 2 Phosphatidylglycerol (dioctadec-11-enoyl, n-C18:1) <=> Cardiolipin (tetraoctadec-11-enoyl, n-C18:1) + Glycerol in the periplasm. Cardiolipin synthase (periplasmic, n-C18:1), encoded by k141_36_304 or k141_43_396.
- Cardiolipin (tetraoctadec-11-enoyl, n-C18:1) + H2O => H+ + 1,2-dioctadec-11-enoyl-sn-glycerol 3-phosphate + Phosphatidylglycerol (dioctadec-11-enoyl, n-C18:1) in the periplasm. Cardiolipin hydrolase (periplasm, n-C18:1), no gene assigned.
- H2O + 1,2-dioctadec-11-enoyl-sn-glycerol 3-phosphate => 1,2-Diacyl-sn-glycerol (dioctadec-11-enoyl, n-C18:1) + Phosphate in the periplasm. Phosphatidate phosphatase (periplasmic, n-C18:1), no gene assigned.
- H2O + Phosphatidylglycerol (dioctadec-11-enoyl, n-C18:1) => 2-Acyl-sn-glycero-3-phosphoglycerol (n-C18:1) + H+ + Octadecenoate (n-C18:1) in the periplasm. Phospholipase A1 (phosphatidylglycerol, n-C18:1) (periplasm), no gene assigned.
- H2O + Phosphatidylglycerophosphate (ditetradecanoyl, n-C14:0) => Phosphatidylglycerol (ditetradecanoyl, n-C14:0) + Phosphate in the periplasm. Phosphatidylglycerol phosphate phosphatase (periplasm, n-C14:0), no gene assigned.
- H2O + Phosphatidylglycerophosphate (ditetradec-7-enoyl, n-C14:1) => Phosphatidylglycerol (ditetradec-7-enoyl, n-C14:1) + Phosphate in the periplasm. Phosphatidylglycerol phosphate phosphatase (periplasm, n-C14:1), no gene assigned.
- H2O + Phosphatidylglycerophosphate (dihexadecanoyl, n-C16:0) => Phosphatidylglycerol (dihexadecanoyl, n-C16:0) + Phosphate in the periplasm. Phosphatidylglycerol phosphate phosphatase (periplasm, n-C16:0) (EC 3.1.3.27), no gene assigned.
- H2O + Phosphatidylglycerophosphate (dihexadec-9-enoyl, n-C16:1) => Phosphatidylglycerol (dihexadec-9-enoyl, n-C16:1) + Phosphate in the periplasm. Phosphatidylglycerol phosphate phosphatase (periplasm, n-C16:1) (EC 3.1.3.27), no gene assigned.
- H2O + Phosphatidylglycerophosphate (dioctadecanoyl, n-C18:0) => Phosphatidylglycerol (dioctadecanoyl, n-C18:0) + Phosphate in the periplasm. Phosphatidylglycerol phosphate phosphatase (periplasm, n-C18:0) (EC 3.1.3.27), no gene assigned.
- H2O + Phosphatidylglycerophosphate (dioctadec-11-enoyl, n-C18:1) => Phosphatidylglycerol (dioctadec-11-enoyl, n-C18:1) + Phosphate in the periplasm. Phosphatidylglycerol phosphate phosphatase (periplasm, n-C18:1) (EC 3.1.3.27), no gene assigned.
- H2O + Phosphatidylethanolamine (didodecanoyl, n-C12:0) => 2-Acyl-sn-glycero-3-phosphoethanolamine (n-C12:0) + Dodecanoate (n-C12:0) + H+ in the periplasm. Phospholipase A1 (phosphatidylethanolamine, n-C12:0) (periplasm), no gene assigned.
- H2O + Phosphatidylethanolamine (ditetradecanoyl, n-C14:0) => 2-Acyl-sn-glycero-3-phosphoethanolamine (n-C14:0) + H+ + Tetradecanoate (n-C14:0) in the periplasm. Phospholipase A1 (phosphatidylethanolamine, n-C14:0) (periplasm), no gene assigned.
- H2O + Phosphatidylethanolamine (ditetradec-7-enoyl, n-C14:1) => 2-Acyl-sn-glycero-3-phosphoethanolamine (n-C14:1) + H+ + Tetradecenoate (n-C14:1) in the periplasm. Phospholipase A1 (phosphatidylethanolamine, n-C14:1) (periplasm), no gene assigned.
- H2O + Phosphatidylethanolamine (dihexadecanoyl, n-C16:0) => 2-Acyl-sn-glycero-3-phosphoethanolamine (n-C16:0) + H+ + Hexadecanoate (n-C16:0) in the periplasm. Phospholipase A1 (phosphatidylethanolamine, n-C16:0) (periplasm) (EC 3.1.1.32), no gene assigned.
- H2O + Phosphatidylethanolamine (dihexadec-9enoyl, n-C16:1) => 2-Acyl-sn-glycero-3-phosphoethanolamine (n-C16:1) + H+ + Hexadecenoate (n-C16:1) in the periplasm. Phospholipase A1 (phosphatidylethanolamine, n-C16:1) (periplasm), no gene assigned.
- H2O + Phosphatidylethanolamine (dioctadecanoyl, n-C18:0) => 2-Acyl-sn-glycero-3-phosphoethanolamine (n-C18:0) + H+ + Octadecanoate (n-C18:0) in the periplasm. Phospholipase A1 (phosphatidylethanolamine, n-C18:0) (periplasm) (EC 3.1.1.32), no gene assigned.
- H2O + Phosphatidylethanolamine (dioctadec-11-enoyl, n-C18:1) => 2-Acyl-sn-glycero-3-phosphoethanolamine (n-C18:1) + H+ + Octadecenoate (n-C18:1) in the periplasm. Phospholipase A1 (phosphatidylethanolamine, n-C18:1) (periplasm), no gene assigned.
- Dodecanoyl-ACP (n-C12:0ACP) + Glycerol 3-phosphate => 1-dodecanoyl-sn-glycerol 3-phosphate + Acyl carrier protein in the cytosol. Glycerol-3-phosphate acyltransferase (C12:0) (EC 2.3.1.15), encoded by k141_17_21 or k141_43_496.
- Glycerol 3-phosphate + Cis-tetradec-7-enoyl-[acyl-carrier protein] (n-C14:1) => 1-tetradec-7-enoyl-sn-glycerol 3-phosphate + Acyl carrier protein in the cytosol. Glycerol-3-phosphate acyltransferase (C14:1) (EC 2.3.1.15), encoded by k141_17_21.
- Glycerol 3-phosphate + Cis-hexadec-9-enoyl-[acyl-carrier protein] (n-C16:1) => 1-hexadec-9-enoyl-sn-glycerol 3-phosphate + Acyl carrier protein in the cytosol. Glycerol-3-phosphate acyltransferase (C16:1) (EC 2.3.1.15), encoded by k141_11_27 or k141_17_21 or k141_43_496.
- Dihydroxyacetone phosphate + H+ + NADH <=> Glycerol 3-phosphate + NAD+ in the cytosol. Glycerol 3 phosphate dehydrogenase  NAD (EC 1.1.1.8, 1.1.1.94), encoded by k141_0_187.
- Glycerol 3-phosphate + Menaquinone 7 => Dihydroxyacetone phosphate + Menaquinol 7 in the cytosol. Glycerol 3 phosphate dehydrogenase  menaquinone 7, encoded by k141_31_75.

Genes: k141_36_158, k141_52_32, k141_43_496, k141_17_21, k141_33_177, k141_11_27, k141_36_304, k141_43_396, k141_11_12, k141_31_6, k141_0_187, k141_31_75

Subsystem: Glycerophospholipid metabolism